# De Novo Triacylglycerol Biosynthesis TG(20:1(11Z)/24:0/22:4(7Z,10Z,13Z,16Z)) (PW173310)

Organism: Rattus norvegicus
Category: Metabolic
Propagated by homology from PW023544

## Description
A triglyceride (TG, triacylglycerol, TAG, or triacylglyceride) is an ester derived from glycerol and three fatty acids. Triglycerides are the main constituents of body fat in humans and other animals, as well as vegetable fat. They are also present in the blood to enable the bidirectional transference of adipose fat and blood glucose from the liver, and are a major component of human skin oils. (Wikipedia) De novo biosynthesis of triglycerides is also known as the phosphatidic acid pathway, and it is mainly associated with the liver and adipose tissue. All membrane-localized enzymes are coloured dark green in the image. First, dihydroxyacetone phosphate (or glycerone phosphate) from glycolysis is used by the cytosolic enzyme glycerol-3-phosphate dehydrogenase [NAD(+)] to synthesize sn-glycerol 3-phosphate. Second, the mitochondrial outer membrane enzyme glycerol-3-phosphate acyltransferase esterifies an acyl-group to the sn-1 position of sn-glycerol 3-phosphate to form 1-acyl-sn-glycerol 3-phosphate (lysophosphatidic acid or LPA). The next three steps are localized to the endoplasmic reticulum membrane. The enzyme 1-acyl-sn-glycerol-3-phosphate acyltransferase converts LPA into phosphatidic acid (1,2-diacyl-sn-glycerol 3-phosphate) by esterifying an acyl-group to the sn-2 position of the glycerol backbone. Next, magnesium-dependent phosphatidate phosphatase catalyzes the conversion of phosphatidic acid into diacylglycerol. Last, the enzyme diacylglycerol O-acyltransferase synthesizes triacylglycerol from diacylglycerol and a fatty acyl-CoA.

## Reactions among these elements
1. Dihydroxyacetone phosphate + NADH => Glycerol 3-phosphate + NAD; enzyme: Glycerol-3-phosphate dehydrogenase [NAD(+)], cytoplasmic
2. Gondoyl-CoA + Glycerol 3-phosphate => Coenzyme A + LysoPA(20:1(11Z)/0:0); enzyme: Glycerol-3-phosphate acyltransferase (Gpat2)
3. LysoPA(20:1(11Z)/0:0) + Tetracosanoyl-CoA   => Coenzyme A + PA(20:1(11Z)/24:0); enzyme: 1-Acyl-sn-glycerol-3-phosphate acyltransferase
4. PA(20:1(11Z)/24:0) + Water => DG(20:1(11Z)/24:0/0:0) + Phosphate; enzyme: Phosphatidate phosphatase
5. DG(20:1(11Z)/24:0/0:0) + Adrenoyl-CoA => TG(20:1(11Z)/24:0/22:4(7Z,10Z,13Z,16Z)) + Coenzyme A; enzyme: Diacylglycerol O-acyltransferase

## Proteins
Glycerol-3-phosphate dehydrogenase [NAD(+)], cytoplasmic (Gpd1, Q5I0F4)

## Metabolites
Adrenoyl-CoA; Coenzyme A; DG(20:1(11Z)/24:0/0:0); Dihydroxyacetone phosphate; Glycerol 3-phosphate; Gondoyl-CoA; Hydrogen Ion; LysoPA(20:1(11Z)/0:0); NAD; NADH; PA(20:1(11Z)/24:0); Phosphate; Tetracosanoyl-CoA  ; TG(20:1(11Z)/24:0/22:4(7Z,10Z,13Z,16Z)); Water